Model Exported from COBRA Toolbox (hongzhonglu/yeast_GEM_multi_omics_analysis): Pyrimidine metabolism
Organism: Saccharomyces cerevisiae S288C
59 reactions and 34 genes.

1. carbamoyl-phosphate synthase (glutamine-hydrolysing)
   2 ATP + bicarbonate + H2O + L-glutamine => 2 ADP + carbamoyl phosphate + 2 H+ + L-glutamate + phosphate  (cytoplasm)
   Genes: URA2 and CPA2 and CPA1

2. aspartate carbamoyltransferase
   carbamoyl phosphate + L-aspartate => H+ + N-carbamoyl-L-aspartate + phosphate  (cytoplasm)
   Genes: URA2

3. dihydroorotase
   (S)-dihydroorotate + H2O <=> H+ + N-carbamoyl-L-aspartate  (cytoplasm)
   Genes: URA4

4. dCMP deaminase
   dCMP + H+ + H2O <=> ammonium + dUMP  (cytoplasm)
   Genes: DCD1

5. thymidylate synthase
   5,10-methylenetetrahydrofolate + dUMP => dihydrofolic acid + dTMP  (cytoplasm)
   Genes: CDC21

6. dTMP kinase
   ATP + dTMP => ADP + dTDP  (cytoplasm)
   Genes: CDC8

7. nucleoside diphosphate kinase
   ATP + dTDP => ADP + dTTP  (cytoplasm)
   Genes: YNK1

8. 5'-nucleotidase (dTMP)
   dTMP + H2O => phosphate + thymidine  (cytoplasm)
   Genes: YGK1 or YBR242W

9. thymidine kinase (ATP:thymidine)
   ATP + thymidine => ADP + dTMP + H+  (cytoplasm)

10. uridylate kinase (dUMP)
   ATP + dUMP => ADP + dUDP  (cytoplasm)
   Genes: URA6

11. nucleoside diphosphate kinase
   ATP + dUDP <=> ADP + dUTP  (cytoplasm)
   Genes: YNK1

12. dUTP diphosphatase
   dUTP + H2O => diphosphate + dUMP + H+  (cytoplasm)
   Genes: HAM1 or DUT1

13. 5'-nucleotidase (dUMP)
   dUMP + H2O => 2'-deoxyuridine + phosphate  (cytoplasm)

14. deoxyuridine kinase (ATP:deoxyuridine)
   2'-deoxyuridine + ATP => ADP + dUMP + H+  (cytoplasm)

15. dihydoorotic acid dehydrogenase
   (S)-dihydroorotate + fumarate => orotate + succinate  (cytoplasm)
   Genes: URA1

16. orotate phosphoribosyltransferase
   diphosphate + orotidine 5'-(dihydrogen phosphate) <=> orotate + PRPP  (cytoplasm)
   Genes: URA5 or URA10

17. uracil phosphoribosyltransferase
   PRPP + uracil => diphosphate + UMP  (cytoplasm)
   Genes: FUR1

18. UMP kinase
   ATP + UMP => ADP + UDP  (cytoplasm)
   Genes: URA6

19. nucleoside diphosphatase
   H2O + UDP => H+ + phosphate + UMP  (cytoplasm)
   Genes: GDA1

20. nucleoside-diphosphate kinase (ATP:UDP)
   ATP + UDP => ADP + UTP  (cytoplasm)
   Genes: YNK1

21. CTP synthase (glutamine)
   ATP + H2O + L-glutamine + UTP => ADP + CTP + 2 H+ + L-glutamate + phosphate  (cytoplasm)
   Genes: URA7 or URA8

22. ribonucleoside-triphosphate reductase (CTP)
   CTP + H+ + TRX1 => dCTP + H2O + TRX1 disulphide  (cytoplasm)
   Genes: TRX2
   Note: alternative MetaNetX ID MNXR137378 (PR #220) | model.S(601,742) curated (PR #222)

23. CTP synthase (NH3)
   ammonium + ATP + UTP => ADP + CTP + 2 H+ + phosphate  (cytoplasm)
   Genes: URA7 or URA8

24. ribonucleoside-triphosphate reductase (UTP)
   H+ + UTP + TRX1 => dUTP + H2O + TRX1 disulphide  (cytoplasm)
   Genes: TRX2
   Note: alternative MetaNetX ID MNXR137379 (PR #220) | model.S(601,744) curated (PR #222)

25. orotidine-5'-phosphate decarboxylase
   H+ + orotidine 5'-(dihydrogen phosphate) => carbon dioxide + UMP  (cytoplasm)
   Genes: URA3

26. ribonucleotide reductase
   CDP + H+ + TRX1 => dCDP + H2O + TRX1 disulphide  (cytoplasm)
   Genes: RNR1 or RNR4 or RNR3 or RNR2
   Note: alternative MetaNetX ID MNXR137339 (PR #220) | model.S(607,748) curated (PR #222)

27. UMP kinase
   ATP + UMP => ADP + UDP  (cytoplasm)
   Genes: URA6

28. uridylate kinase (dUMP)
   ATP + dUMP => ADP + dUDP  (cytoplasm)
   Genes: URA6

29. 5'-nucleotidase (dCMP)
   dCMP + H2O => deoxycytidine + phosphate  (cytoplasm)
   Genes: YGK1 or YBR242W

30. CMP nucleosidase
   CMP + H2O => cytosine + ribose-5-phosphate  (cytoplasm)

31. cytosine deaminase
   cytosine + H+ + H2O => ammonium + uracil  (cytoplasm)
   Genes: FCY1

32. yUMP synthetase
   ribose-5-phosphate + uracil <=> H2O + pseudouridine 5'-phosphate  (cytoplasm)
   Genes: DEG1 or PUS2 or PUS4 or PUS1

33. pyrimidine-nucleoside phosphorylase (uracil)
   phosphate + uridine <=> alpha-D-ribose 1-phosphate(2-) + uracil  (cytoplasm)

34. cytidylate kinase (CMP)
   ATP + CMP => ADP + CDP  (cytoplasm)
   Genes: URA6

35. nucleoside diphosphate kinase
   ATP + CDP => ADP + CTP  (cytoplasm)
   Genes: YNK1

36. ribonucleotide reductase
   CDP + H+ + TRX1 => dCDP + H2O + TRX1 disulphide  (cytoplasm)
   Genes: RNR1 or RNR4 or RNR3 or RNR2
   Note: alternative MetaNetX ID MNXR137339 (PR #220) | model.S(601,747) curated (PR #222)

37. nucleoside diphosphate kinase
   ATP + dCDP => ADP + dCTP  (cytoplasm)
   Genes: YNK1

38. cytidylate kinase (dCMP)
   ATP + dCMP <=> ADP + dCDP  (cytoplasm)
   Genes: URA6

39. alkaline phosphatase
   H2O + uridine 2'-phosphate => phosphate + uridine  (cytoplasm)

40. uridine kinase (ATP:uridine)
   ATP + uridine => ADP + H+ + UMP  (cytoplasm)
   Genes: DAS2 or URK1

41. uridine kinase (GTP:uridine)
   GTP + uridine => GDP + H+ + UMP  (cytoplasm)
   Genes: DAS2 or URK1

42. uridine hydrolase
   H2O + uridine => D-ribose + uracil  (cytoplasm)
   Genes: URH1

43. Uridine 3'-monophosphate phosphohydrolase
   H2O + 3'-UMP => phosphate + uridine  (cytoplasm)

44. alkaline phosphatase
   H2O + cytidine 2'-phosphate => cytidine + phosphate  (cytoplasm)

45. cytidine kinase (GTP)
   cytidine + GTP => CMP + GDP + H+  (cytoplasm)
   Genes: URK1

46. cytidine kinase (ATP)
   ATP + cytidine => ADP + CMP + H+  (cytoplasm)
   Genes: URK1 or DAS2
   Note: New rxns from databases curation (PR #304)

47. cytidine nucleosidase
   cytidine + H2O => cytosine + D-ribose  (cytoplasm)
   Genes: URH1
   Note: New rxns from databases curation (PR #304)

48. deoxynucleotide 3'-phosphatase
   H2O + thymidine 3'-monophosphate => phosphate + thymidine  (cytoplasm)

49. nucleotide-specific phosphatase (thymidine 5'-monophosphate)
   H2O + thymidine 5'-monophosphate => phosphate + thymidine  (cytoplasm)
   Note: added after the Biolog update (PR #149); thymidine 5'-monophosphate_P Source

50. 5-methylcytosine deaminase
   H+ + H2O + 5-methylcytosine => ammonium + thymine  (cytoplasm)
   Genes: FCY1
   Note: New rxns from databases curation (PR #304)

51. nucleoside diphosphate kinase
   ATP + CDP => ADP + CTP  (cytoplasm)
   Genes: YNK1
   Note: New rxns from databases curation (PR #304)

52. nucleoside diphosphate kinase
   ATP + dADP => ADP + dATP  (cytoplasm)
   Genes: YNK1
   Note: New rxns from databases curation (PR #304)

53. nucleoside diphosphate kinase
   ATP + dCDP => ADP + dCTP  (cytoplasm)
   Genes: YNK1
   Note: New rxns from databases curation (PR #304)

54. nucleoside diphosphate kinase
   ATP + dGDP => ADP + dGTP  (cytoplasm)
   Genes: YNK1
   Note: New rxns from databases curation (PR #304)

55. nucleoside diphosphate kinase
   ATP + dTDP => ADP + dTTP  (cytoplasm)
   Genes: YNK1
   Note: New rxns from databases curation (PR #304)

56. nucleoside diphosphate kinase
   ATP + GDP => ADP + GTP  (cytoplasm)
   Genes: YNK1
   Note: New rxns from databases curation (PR #304)

57. nucleoside diphosphate kinase
   ATP + IDP => ADP + ITP  (cytoplasm)
   Genes: YNK1
   Note: New rxns from databases curation (PR #304)

58. nucleoside diphosphate kinase
   ATP + dIDP <=> ADP + dITP  (cytoplasm)
   Genes: YNK1
   Note: New rxns from databases curation (PR #304)

59. nucleoside diphosphate kinase
   ATP + dUDP <=> ADP + dUTP  (cytoplasm)
   Genes: YNK1
   Note: New rxns from databases curation (PR #304)

Genes: URA2, CPA2, CPA1, URA7, URA8, URK1, FCY1, DCD1, URA4, CDC8, HAM1, DUT1, URA1, GDA1, YNK1, URA5, URA10, URA3, TRX2, RNR1, RNR4, RNR3, RNR2, CDC21, URA6, FUR1, DAS2, DEG1, PUS2, PUS4, PUS1, YGK1, YBR242W, URH1